Path2Models BMID000000142466: Ether lipid metabolism
Organism: Staphylococcus aureus (strain 04-02981)
2 reactions and 1 gene.
The model assigns no subsystems; reactions are grouped by the KEGG pathway of their KEGG reaction, so a group may be only a fragment of its pathway. Arrows are two-way because the pipeline did not curate directions.

reaction | equation | compartment | EC | gene rule | PMID
MNXR17265_i: Plasmenylethanolamine ethanolamine phosphohydrolase | H(+) + phosphoethanolamine + 1-O-(alk-1-enyl)-2-O-acylglycerol <=> 1-(alk-1-enyl)-2-acyl-sn-glycero-3-phosphoethanolamine + H2O | intracellular | 3.1.4.3 | SA2981_1965 | -
MNXR17268_i: R07384 | H(+) + 1-(alk-1-enyl)-2-acyl-sn-glycero-3-phosphoethanolamine + CMP <=> 1-O-(alk-1-enyl)-2-O-acylglycerol + CDP-ethanolamine(1-) | intracellular | 2.7.8.1 | SA2981_1965 | -